De Novo Triacylglycerol Biosynthesis TG(14:0/22:2(13Z,16Z)/22:1(13Z)) (PW133765)

Organism: Mus musculus
Category: Metabolic
Propagated by homology from PW017568

Description:
A triglyceride (TG, triacylglycerol, TAG, or triacylglyceride) is an ester derived from glycerol and three fatty acids. Triglycerides are the main constituents of body fat in humans and other animals, as well as vegetable fat. They are also present in the blood to enable the bidirectional transference of adipose fat and blood glucose from the liver, and are a major component of human skin oils. (Wikipedia) De novo biosynthesis of triglycerides is also known as the phosphatidic acid pathway, and it is mainly associated with the liver and adipose tissue. All membrane-localized enzymes are coloured dark green in the image. First, dihydroxyacetone phosphate (or glycerone phosphate) from glycolysis is used by the cytosolic enzyme glycerol-3-phosphate dehydrogenase [NAD(+)] to synthesize sn-glycerol 3-phosphate. Second, the mitochondrial outer membrane enzyme glycerol-3-phosphate acyltransferase esterifies an acyl-group to the sn-1 position of sn-glycerol 3-phosphate to form 1-acyl-sn-glycerol 3-phosphate (lysophosphatidic acid or LPA). The next three steps are localized to the endoplasmic reticulum membrane. The enzyme 1-acyl-sn-glycerol-3-phosphate acyltransferase converts LPA into phosphatidic acid (1,2-diacyl-sn-glycerol 3-phosphate) by esterifying an acyl-group to the sn-2 position of the glycerol backbone. Next, magnesium-dependent phosphatidate phosphatase catalyzes the conversion of phosphatidic acid into diacylglycerol. Last, the enzyme diacylglycerol O-acyltransferase synthesizes triacylglycerol from diacylglycerol and a fatty acyl-CoA.

Reactions among these elements:
1. Dihydroxyacetone phosphate + NADH => Glycerol 3-phosphate + NAD; catalysed by Glycerol-3-phosphate dehydrogenase [NAD(+)], cytoplasmic (Gpd1)
2. Tetradecanoyl-CoA  + Glycerol 3-phosphate => Coenzyme A + LysoPA(14:0/0:0); catalysed by Glycerol-3-phosphate acyltransferase (Gpam), glycerol-3-phosphate acyltransferase
3. LysoPA(14:0/0:0) + Docosadienoyl-CoA => Coenzyme A + PA(14:0/22:2(13Z,16Z)); catalysed by 1-Acyl-sn-glycerol-3-phosphate acyltransferase (Agpat2)
4. PA(14:0/22:2(13Z,16Z)) + Water => DG(14:0/22:2(13Z,16Z)/0:0) + Phosphate; catalysed by Phosphatidate phosphatase (Lpin1)
5. DG(14:0/22:2(13Z,16Z)/0:0) + Erucoyl-CoA => TG(14:0/22:2(13Z,16Z)/22:1(13Z)) + Coenzyme A; catalysed by Diacylglycerol O-acyltransferase

Proteins:
Glycerol-3-phosphate dehydrogenase [NAD(+)], cytoplasmic (Gpd1, P13707)

Metabolites:
Coenzyme A; DG(14:0/22:2(13Z,16Z)/0:0); Dihydroxyacetone phosphate; Docosadienoyl-CoA; Erucoyl-CoA; Glycerol 3-phosphate; Hydrogen Ion; LysoPA(14:0/0:0); NAD; NADH; PA(14:0/22:2(13Z,16Z)); Phosphate; Tetradecanoyl-CoA ; TG(14:0/22:2(13Z,16Z)/22:1(13Z)); Water